One subsystem of AGORA2 Staphylococcus aureus subsp aureus 21310, a genome-scale metabolic model of Staphylococcus aureus subsp aureus 21310, version 2.01: 3 reactions and 2 genes.

- 6,7-dihydrobiopterin + H+ + NADH → NAD+ + 5,6,7,8-tetrahydrobiopterin in the cytosol. 6, 7-Dihydropteridine Reductase (EC 1.5.1.34), encoded by SA21310_RS10370. MetaNetX MNXR97436.
- GTP + H2O → 7,8-dihydroneopterin 3-triphosphate(4-) + Formate + H+ in the cytosol. GTP Cyclohydrolase I (EC 3.5.4.16), encoded by 904760.3.324_2.peg. Rhea 17476; KEGG R00424; MetaNetX MNXR100453.
- 6,7-dihydrobiopterin + H+ + NADPH → NADP+ + 5,6,7,8-tetrahydrobiopterin in the cytosol. NADPH:6, 7-Dihydropteridine Oxidoreductase Ec:1.5.1.34, encoded by SA21310_RS10370. MetaNetX MNXR105334.

Subsystem: Tetrahydrobiopterin metabolism